CoA synthesis in Campylobacter coli RM2228
Subsystem of AGORA2 Campylobacter coli RM2228, a genome-scale metabolic model of Campylobacter coli RM2228, version 2.01. It holds 12 reactions and 11 genes.

reaction | equation | compartment | EC | gene rule | PMID
acyl-carrier protein synthase | apoprotein + CoA => acyl carrier protein + H+ + adenosine 3,5-bismonophosphate(4-) | cytosol | 2.7.8.7 | CCO_RS06970 | -
ATP:Pantothenate 4-Phosphotransferase | ATP + pantetheine <=> ADP + H+ + Pantetheine 4-phosphate | cytosol | 2.7.1.33 | 306254.7.1015_9.peg | -
Phosphopantetheine Adenylyltransferase (Ec 2.7.7.3) | ATP + H+ + Pantetheine 4-phosphate => Dephospho-CoA + Diphosphate | cytosol | - | 306254.7.175_15.peg | -
Dephospho Coenzyme A Kinase | ATP + Dephospho-CoA => ADP + CoA + H+ | cytosol | 2.7.1.24 | 306254.7.1675_12.peg | -
2 dehydropantoate formaldehyde lyase 3 methyl 2 oxobutanoate forming | 2-Dehydropantoate <=> 3-methyl-2-oxobutanoate + formaldehyde | cytosol | - | CCO_RS00290 | -
3-methyl-2-oxobutanoate hydroxymethyltransferase | 3-methyl-2-oxobutanoate + H2O + 5,10-Methylenetetrahydrofolate => 2-Dehydropantoate + 5,6,7,8-Tetrahydrofolate | cytosol | 2.1.2.11 | 306254.7.878.peg | -
2 dehydropantoate 2 reductase | 2-Dehydropantoate + H+ + NADPH <=> NADP+ + (R)-Pantoate | cytosol | 1.1.1.169 | CCO_RS01375 or ilvC | -
pantothenate synthase | beta-alanine + ATP + (R)-Pantoate => AMP + H+ + (R)-Pantothenate + Diphosphate | cytosol | 6.3.2.1 | 306254.7.877.peg | -
Pantothenate Kinase | ATP + (R)-Pantothenate => D-4-Phosphopantothenate + ADP + H+ | cytosol | 2.7.1.33 | 306254.7.1015_9.peg | -
Phosphopantothenate-Cysteine Ligase | D-4-Phosphopantothenate + ATP + L-cysteine => N-((R)-4-Phosphopantothenoyl)-L-cysteine + AMP + H+ + Diphosphate | cytosol | 6.3.2.-, 6.3.2.5 | CCO_RS00570 | -
Phosphopantothenoylcysteine Decarboxylase | N-((R)-4-Phosphopantothenoyl)-L-cysteine + H+ => CO2 + Pantetheine 4-phosphate | cytosol | 4.1.1.36 | 306254.7.118.peg | -
(R)-4-Phosphopantothenate:L-Cysteine Ligase Ec:6.3.2.5 | D-4-Phosphopantothenate + CTP + L-cysteine => N-((R)-4-Phosphopantothenoyl)-L-cysteine + CMP + H+ + Diphosphate | cytosol | 6.3.2.5 | 306254.7.118.peg | -

Genes: CCO_RS00290, CCO_RS06970, 306254.7.1675_12.peg, CCO_RS01375, ilvC, 306254.7.878.peg, 306254.7.877.peg, 306254.7.1015_9.peg, 306254.7.118.peg, CCO_RS00570, 306254.7.175_15.peg